A KEGG organism pathway
Organism: Rhodococcus sp. NJ-530 (Prokaryotes > Bacteria > Actinomycetota > Rhodococcus)
Genes are placed on KEGG's reference pathway by orthology. The organism may not use every step.
Only part of this genome's gene assignments is listed here.

[Reaction sequence 1 (genes listed for only part of it)]
(1) Pyruvate => (S)-2-Acetolactate. (S)-2-Acetolactate + CO2 <=> 2 Pyruvate (R00226, EC 2.2.1.6). Catalysed by acetolactate synthase I/III small subunit: ilvN (EHW12_11630).
(2) (S)-2-Acetolactate <=> 3-Hydroxy-3-methyl-2-oxobutanoic acid (R05071, EC 1.1.1.86). Catalysed by ketol-acid reductoisomerase: ilvC (EHW12_11635).
(3) 3-Hydroxy-3-methyl-2-oxobutanoic acid => (R)-2,3-Dihydroxy-3-methylbutanoate. (R)-2,3-Dihydroxy-3-methylbutanoate + NADP+ <=> 3-Hydroxy-3-methyl-2-oxobutanoic acid + NADPH + H+ (R04440, EC 1.1.1.86). Catalysed by ketol-acid reductoisomerase: ilvC.
* Alternative to steps 2-3: (S)-2-Acetolactate => (R)-2,3-Dihydroxy-3-methylbutanoate. (R)-2,3-Dihydroxy-3-methylbutanoate + NADP+ <=> (S)-2-Acetolactate + NADPH + H+ (R04439, EC 1.1.1.86). Catalysed by ketol-acid reductoisomerase: ilvC.
(4) (R)-2,3-Dihydroxy-3-methylbutanoate => 3-Methyl-2-oxobutanoic acid. Reaction R04441.
(5) 3-Methyl-2-oxobutanoic acid <=> L-Valine. Reaction R01214.
(6) New starting compound: 2-Oxobutanoate => (S)-2-Aceto-2-hydroxybutanoate. Pyruvate + 2-Oxobutanoate <=> (S)-2-Aceto-2-hydroxybutanoate + CO2 (R08648, EC 2.2.1.6). Catalysed by acetolactate synthase I/III small subunit: ilvN.
(7) (S)-2-Aceto-2-hydroxybutanoate <=> (R)-3-Hydroxy-3-methyl-2-oxopentanoate (R05069, EC 1.1.1.86). Catalysed by ketol-acid reductoisomerase: ilvC.
(8) (R)-3-Hydroxy-3-methyl-2-oxopentanoate => (R)-2,3-Dihydroxy-3-methylpentanoate. (R)-2,3-Dihydroxy-3-methylpentanoate + NADP+ <=> (R)-3-Hydroxy-3-methyl-2-oxopentanoate + NADPH + H+ (R05068, EC 1.1.1.86). Catalysed by ketol-acid reductoisomerase: ilvC.
(9) (R)-2,3-Dihydroxy-3-methylpentanoate => (S)-3-Methyl-2-oxopentanoic acid. Reaction R05070.
(10) (S)-3-Methyl-2-oxopentanoic acid <=> L-Isoleucine. Reaction R02199.

[Reaction sequence 2 (genes listed for only part of it)]
(1) 5-Phospho-alpha-D-ribose 1-diphosphate => 1-(5-Phospho-D-ribosyl)-ATP. 1-(5-Phospho-D-ribosyl)-ATP + Diphosphate <=> ATP + 5-Phospho-alpha-D-ribose 1-diphosphate (R01071, EC 2.4.2.17). Catalysed by ATP phosphoribosyltransferase: EHW12_15475.
(2) 1-(5-Phospho-D-ribosyl)-ATP => Phosphoribosyl-AMP. 1-(5-Phospho-D-ribosyl)-ATP + H2O <=> Phosphoribosyl-AMP + Diphosphate (R04035, EC 3.6.1.31). Catalysed by phosphoribosyl-ATP pyrophosphohydrolase: EHW12_15480.
(3) Phosphoribosyl-AMP => 5-(5-Phospho-D-ribosylaminoformimino)-1-(5-phosphoribosyl)-imidazole-4-carboxamide. Phosphoribosyl-AMP + H2O <=> 5-(5-Phospho-D-ribosylaminoformimino)-1-(5-phosphoribosyl)-imidazole-4-carboxamide (R04037, EC 3.5.4.19). Catalysed by phosphoribosyl-AMP cyclohydrolase: hisI (EHW12_16570).
(4) 5-(5-Phospho-D-ribosylaminoformimino)-1-(5-phosphoribosyl)-imidazole-4-carboxamide => N-(5'-Phospho-D-1'-ribulosylformimino)-5-amino-1-(5''-phospho-D-ribosyl)-4-imidazolecarboxamide. Reaction R04640.
(5) N-(5'-Phospho-D-1'-ribulosylformimino)-5-amino-1-(5''-phospho-D-ribosyl)-4-imidazolecarboxamide => D-erythro-1-(Imidazol-4-yl)glycerol 3-phosphate. N-(5'-Phospho-D-1'-ribulosylformimino)-5-amino-1-(5''-phospho-D-ribosyl)-4-imidazolecarboxamide + L-Glutamine <=> D-erythro-1-(Imidazol-4-yl)glycerol 3-phosphate + 1-(5'-Phosphoribosyl)-5-amino-4-imidazolecarboxamide + L-Glutamate (R04558, EC 4.3.2.10). Catalysed by imidazole glycerol-phosphate synthase subunit HisH: hisH (EHW12_16610).
(6) D-erythro-1-(Imidazol-4-yl)glycerol 3-phosphate => 3-(Imidazol-4-yl)-2-oxopropyl phosphate. Reaction R03457.
(7) 3-(Imidazol-4-yl)-2-oxopropyl phosphate => L-Histidinol phosphate. Reaction R03243.
(8) L-Histidinol phosphate => L-Histidinol. L-Histidinol phosphate + H2O <=> L-Histidinol + Orthophosphate (R03013, EC 3.1.3.15). Catalysed by histidinol-phosphatase: hisN (EHW12_11130).
(9) L-Histidinol => L-Histidinal. L-Histidinol + NAD+ <=> L-Histidinal + NADH + H+ (R03012, EC 1.1.1.23). Catalysed by histidinol dehydrogenase: hisD (EHW12_16630).
(10) L-Histidinal => L-Histidine. L-Histidinal + H2O + NAD+ <=> L-Histidine + NADH + H+ (R01163, EC 1.1.1.23). Catalysed by histidinol dehydrogenase: hisD.

[Reaction sequence 3 (genes listed for only part of it)]
(1) L-Aspartate => 4-Phospho-L-aspartate. Reaction R00480.
(2) 4-Phospho-L-aspartate => L-Aspartate 4-semialdehyde. L-Aspartate 4-semialdehyde + Orthophosphate + NADP+ <=> 4-Phospho-L-aspartate + NADPH + H+ (R02291, EC 1.2.1.11). Catalysed by aspartate-semialdehyde dehydrogenase: EHW12_02195.
(3) L-Aspartate 4-semialdehyde => (2S,4S)-4-Hydroxy-2,3,4,5-tetrahydrodipicolinate. Reaction R10147.
(4) (2S,4S)-4-Hydroxy-2,3,4,5-tetrahydrodipicolinate => 2,3,4,5-Tetrahydrodipicolinate. 2,3,4,5-Tetrahydrodipicolinate + NAD+ + H2O <=> (2S,4S)-4-Hydroxy-2,3,4,5-tetrahydrodipicolinate + NADH + H+ (R04198, EC 1.17.1.8). Catalysed by 4-hydroxy-tetrahydrodipicolinate reductase: EHW12_13190. Alternatively: 2,3,4,5-Tetrahydrodipicolinate + NADP+ + H2O <=> (2S,4S)-4-Hydroxy-2,3,4,5-tetrahydrodipicolinate + NADPH + H+ (R04199, EC 1.17.1.8). Catalysed by 4-hydroxy-tetrahydrodipicolinate reductase: EHW12_13190.
(5) 2,3,4,5-Tetrahydrodipicolinate => N-Succinyl-2-L-amino-6-oxoheptanedioate. Succinyl-CoA + 2,3,4,5-Tetrahydrodipicolinate + H2O <=> CoA + N-Succinyl-2-L-amino-6-oxoheptanedioate (R04365, EC 2.3.1.117). Catalysed by 2,3,4,5-tetrahydropyridine-2,6-dicarboxylate N-succinyltransferase: dapD (EHW12_20715).
(6) N-Succinyl-2-L-amino-6-oxoheptanedioate => N-Succinyl-LL-2,6-diaminoheptanedioate. Reaction R04475.
(7) N-Succinyl-LL-2,6-diaminoheptanedioate => LL-2,6-Diaminoheptanedioate. Reaction R02734.
(8) LL-2,6-Diaminoheptanedioate => meso-2,6-Diaminoheptanedioate. Reaction R02735.
(9) meso-2,6-Diaminoheptanedioate => L-Lysine. meso-2,6-Diaminoheptanedioate <=> L-Lysine + CO2 (R00451, EC 4.1.1.20). Catalysed by diaminopimelate decarboxylase: lysA (EHW12_19070), lysA (EHW12_19415).

[Reaction sequence 4]
(1) L-Serine => O-Acetyl-L-serine. L-Serine + Acetyl-CoA <=> O-Acetyl-L-serine + CoA (R00586, EC 2.3.1.30). Catalysed by serine O-acetyltransferase: cysE (EHW12_05170).
(2) O-Acetyl-L-serine + Hydrogen sulfide => L-Cysteine. O-Acetyl-L-serine + Hydrogen sulfide <=> L-Cysteine + Acetate (R00897, EC 2.5.1.47). Catalysed by cysteine synthase: cysK (EHW12_05165).

[Reaction sequence 5 (genes listed for only part of it)]
(1) L-Aspartate => 4-Phospho-L-aspartate. Reaction R00480.
(2) 4-Phospho-L-aspartate => L-Aspartate 4-semialdehyde. Reaction R02291 (EHW12_02195), as in step 2 of reaction sequence 3.
(3) L-Aspartate 4-semialdehyde => L-Homoserine. Reaction R01773 or R01775.
(4) L-Homoserine => O-Phospho-L-homoserine. ATP + L-Homoserine <=> ADP + O-Phospho-L-homoserine (R01771, EC 2.7.1.39). Catalysed by homoserine kinase: EHW12_19400.
(5) O-Phospho-L-homoserine => L-Threonine. O-Phospho-L-homoserine + H2O <=> L-Threonine + Orthophosphate (R01466, EC 4.2.3.1). Catalysed by threonine synthase: EHW12_19405.

[Reaction sequence 6 (genes listed for only part of it)]
(1) 3-Phospho-D-glycerate <=> 3-Phosphonooxypyruvate. Reaction R01513.
(2) 3-Phosphonooxypyruvate <=> O-Phospho-L-serine. O-Phospho-L-serine + 2-Oxoglutarate <=> 3-Phosphonooxypyruvate + L-Glutamate (R04173, EC 2.6.1.52). Catalysed by phosphoserine aminotransferase: EHW12_22925.
(3) O-Phospho-L-serine => L-Serine. O-Phospho-L-serine + H2O <=> L-Serine + Orthophosphate (R00582, EC 3.1.3.3). Catalysed by phosphoserine phosphatase: serB (EHW12_11430).

[Reaction sequence 7 (genes listed for only part of it)]
(1) Carbamoyl phosphate + L-Ornithine => L-Citrulline. Carbamoyl phosphate + L-Ornithine <=> Orthophosphate + L-Citrulline (R01398, EC 2.1.3.3). Catalysed by ornithine carbamoyltransferase: argF (EHW12_15995).
(2) L-Citrulline + L-Aspartate => N-(L-Arginino)succinate. Reaction R01954.
(3) N-(L-Arginino)succinate => L-Arginine + Fumarate. N-(L-Arginino)succinate <=> Fumarate + L-Arginine (R01086, EC 4.3.2.1). Catalysed by argininosuccinate lyase: argH (EHW12_15980).

[Further reactions]
* L-Homocysteine => L-Methionine. 5-Methyltetrahydrofolate + L-Homocysteine <=> Tetrahydrofolate + L-Methionine (R00946, EC 2.1.1.13). Catalysed by 5-methyltetrahydrofolate--homocysteine methyltransferase: metH (EHW12_15500).
* N-Acetyl-L-glutamate => N-Acetyl-L-glutamate 5-phosphate. ATP + N-Acetyl-L-glutamate <=> ADP + N-Acetyl-L-glutamate 5-phosphate (R02649, EC 2.7.2.8). Catalysed by acetylglutamate kinase: argB (EHW12_16005).
* 3-Dehydroquinate => 3-Dehydroshikimate. 3-Dehydroquinate <=> 3-Dehydroshikimate + H2O (R03084, EC 4.2.1.10). Catalysed by 3-dehydroquinate dehydratase II: aroQ (EHW12_14525), aroQ (EHW12_18725).
* Shikimate 3-phosphate => 5-O-(1-Carboxyvinyl)-3-phosphoshikimate. Phosphoenolpyruvate + Shikimate 3-phosphate <=> Orthophosphate + 5-O-(1-Carboxyvinyl)-3-phosphoshikimate (R03460, EC 2.5.1.19). Catalysed by 3-phosphoshikimate 1-carboxyvinyltransferase: aroA (EHW12_10800).
* D-Glyceraldehyde 3-phosphate <=> 3-Phospho-D-glyceroyl phosphate. D-Glyceraldehyde 3-phosphate + Orthophosphate + NAD+ <=> 3-Phospho-D-glyceroyl phosphate + NADH + H+ (R01061, EC 1.2.1.12). Catalysed by glyceraldehyde 3-phosphate dehydrogenase (phosphorylating): gap (EHW12_14705).
* 3-Phospho-D-glyceroyl phosphate <=> 3-Phospho-D-glycerate. ATP + 3-Phospho-D-glycerate <=> ADP + 3-Phospho-D-glyceroyl phosphate (R01512, EC 2.7.2.3). Catalysed by phosphoglycerate kinase: pgk (EHW12_14710).
* Phosphoenolpyruvate => Pyruvate. ATP + Pyruvate <=> ADP + Phosphoenolpyruvate (R00200, EC 2.7.1.40). Catalysed by pyruvate kinase: pyk (EHW12_16265).
* D-Erythrose 4-phosphate + D-Fructose 6-phosphate <=> Sedoheptulose 7-phosphate + D-Glyceraldehyde 3-phosphate. Sedoheptulose 7-phosphate + D-Glyceraldehyde 3-phosphate <=> D-Erythrose 4-phosphate + D-Fructose 6-phosphate (R08575, EC 2.2.1.2). Catalysed by transaldolase: tal (EHW12_14785).
* D-Ribulose 5-phosphate <=> D-Ribose 5-phosphate. D-Ribose 5-phosphate <=> D-Ribulose 5-phosphate (R01056, EC 5.3.1.6). Catalysed by ribose 5-phosphate isomerase B: EHW12_18785.
* (R)-2-Methylmalate => 2-Methylmaleate. (R)-2-Methylmalate <=> 2-Methylmaleate + H2O (R03896, EC 4.2.1.35). Catalysed by 3-isopropylmalate/(R)-2-methylmalate dehydratase large subunit: leuC (EHW12_11690); 3-isopropylmalate/(R)-2-methylmalate dehydratase small subunit: leuD (EHW12_11695).
* 2-Methylmaleate => D-erythro-3-Methylmalate. 2-Methylmaleate + H2O <=> D-erythro-3-Methylmalate (R03898, EC 4.2.1.35). Catalysed by 3-isopropylmalate/(R)-2-methylmalate dehydratase large subunit: leuC; 3-isopropylmalate/(R)-2-methylmalate dehydratase small subunit: leuD.
* Prephenate => Phenylpyruvate. Prephenate <=> Phenylpyruvate + H2O + CO2 (R01373, EC 4.2.1.51). Catalysed by prephenate dehydratase: pheA (EHW12_00895).
* Isocitrate => 2-Oxoglutarate. Isocitrate + NADP+ <=> 2-Oxoglutarate + CO2 + NADPH + H+ (R00267, EC 1.1.1.42). Catalysed by isocitrate dehydrogenase: EHW12_10015.
* L-Arogenate => L-Phenylalanine. L-Arogenate <=> L-Phenylalanine + H2O + CO2 (R00691, EC 4.2.1.51). Catalysed by prephenate dehydratase: pheA.
* L-Aspartate 4-semialdehyde => L-2,4-Diaminobutanoate. L-Glutamate + L-Aspartate 4-semialdehyde <=> 2-Oxoglutarate + L-2,4-Diaminobutanoate (R06977, EC 2.6.1.76). Catalysed by diaminobutyrate-2-oxoglutarate transaminase: ectB (EHW12_18615).
* alpha-Isopropylmalate => (2R,3S)-3-Isopropylmalate. (2R,3S)-3-Isopropylmalate <=> alpha-Isopropylmalate (R10170, EC 4.2.1.33). Catalysed by 3-isopropylmalate/(R)-2-methylmalate dehydratase large subunit: leuC; 3-isopropylmalate/(R)-2-methylmalate dehydratase small subunit: leuD.
* L-Aspartate => L-Asparagine. ATP + L-Aspartate + L-Glutamine + H2O <=> AMP + Diphosphate + L-Asparagine + L-Glutamate (R00578, EC 6.3.5.4). Catalysed by asparagine synthase (glutamine-hydrolysing): asnB (EHW12_17375).
* L-Glutamate => L-Glutamine. ATP + L-Glutamate + Ammonia <=> ADP + Orthophosphate + L-Glutamine (R00253, EC 6.3.1.2). Catalysed by glutamine synthetase: EHW12_29740.
* L-Glutamine => L-Glutamate. 2 L-Glutamate + NADP+ <=> L-Glutamine + 2-Oxoglutarate + NADPH + H+ (R00114, EC 1.4.1.13). Catalysed by glutamate synthase (NADPH) large chain: EHW12_00215; glutamate synthase (NADPH) small chain: EHW12_00220, EHW12_16270.
* 2-Oxoglutarate <=> L-Glutamate. L-Alanine + 2-Oxoglutarate <=> Pyruvate + L-Glutamate (R00258, EC 2.6.1.2). Catalysed by alanine-synthesizing transaminase: EHW12_04975.
* O-Phospho-L-serine => L-Cysteine. O-Phospho-L-serine + Hydrogen sulfide <=> L-Cysteine + Orthophosphate (R07274, EC 2.5.1.47). Catalysed by cysteine synthase: cysK.
* L-Histidinol => L-Histidine. L-Histidinol + 2 NAD+ + H2O <=> L-Histidine + 2 NADH + 2 H+ (R01158, EC 1.1.1.23). Catalysed by histidinol dehydrogenase: hisD.

The pathway described above: Biosynthesis of amino acids - Rhodococcus sp. NJ-530
KEGG pathway rhon01230
Class: Pathway map

[Modules complete in this genome]
* Valine/isoleucine biosynthesis, pyruvate => valine / 2-oxobutanoate => isoleucine (M00019)
* Cysteine biosynthesis, serine => cysteine (M00021)
* Shikimate pathway, phosphoenolpyruvate + erythrose-4P => chorismate (M00022)
* Histidine biosynthesis, PRPP => histidine (M00026)
* Ectoine biosynthesis, aspartate => ectoine (M00033)
* Glycolysis, core module involving three-carbon compounds (M00002)
* Pentose phosphate pathway, non-oxidative phase, fructose-6P => ribose-5P (M00007)
* Lysine biosynthesis, succinyl-DAP pathway, aspartate => lysine (M00016)
* Isoleucine biosynthesis, threonine => 2-oxobutanoate => isoleucine (M00570)
* Leucine biosynthesis, 2-oxoisovalerate => 2-oxoisocaproate (M00432)
